One subsystem of Synechocystis sp. PCC 6803 (krotlkpt/syn6803), a genome-scale metabolic model of Synechocystis sp. PCC 6803: 5 reactions and 8 genes.
The model file names no subsystems; reactions are grouped by the subsystem or pathway that their identifiers have in BiGG, VMH, KEGG or MetaCyc, so a group may be only a fragment of its pathway.

1. Glucosylglycerol-phosphate synthase, EC 2.4.1.213
   ADP-glucose + sn-Glycerol 3-phosphate → 2-(beta-D-Glucosyl)-sn-glycerol 3-phosphate + ADP + H+  (cytosol)
   Genes: sll1566

2. Glucosylglycerol 3-phosphatase, EC 3.1.3.69
   2-(beta-D-Glucosyl)-sn-glycerol 3-phosphate + H2O → 2-(beta-D-Glucosyl)-sn-glycerolGlucosylglycerol + Orthophosphate  (cytosol)
   Genes: slr0746

3. Amylose synthase, EC 2.4.1.21
   ADP-glucose → ADP + Amylose + H+  (cytosol)
   Genes: sll1393 or sll0945

4. ST0003, EC 2.4.1.18
   Amylose + Glycogen granule → Glycogen  (cytosol)
   Genes: sll0158 or sll0735

5. ST0005, EC 2.4.1.1
   Glycogen + Orthophosphate → D-Glucose 1-phosphate + Glycogen granule  (cytosol)
   Genes: sll1356 or slr1367

Genes: sll1566, slr0746, sll1393, sll0945, sll0158, sll0735, sll1356, slr1367

Subsystem: Starch and sucrose metabolism